Phospholipid Biosynthesis CL(14:0/18:1(9Z)/14:0/14:0) (SMP0655974)

Organism: Providencia rustigianii DSM 4541
Category: Metabolite Pathway / Metabolic
Propagated by homology from SMP0001060

Description:
Phospholipids are membrane components in E. coli. The major phospholipids of E. coli are phosphatidylethanolamine, phosphatidylglycerol, and cardiolipin. All phospholipids contain sn-glycerol-3-phosphate esterified with fatty acids at the sn-1 and sn-2 positions. The reaction starts from a glycerone phosphate (dihydroxyacetone phosphate) produced in glycolysis. The glycerone phosphate is transformed into an sn-glycerol 3-phosphate (glycerol 3 phosphate) by NADPH-driven glycerol-3-phosphate dehydrogenase. sn-Glycerol 3-phosphate is transformed to a 1-acyl-sn-glycerol 3-phosphate (lysophosphatidic acid). This can be achieved by an sn-glycerol-3-phosphate acyltransferase that interacts either with a long-chain acyl-CoA or with an acyl-[acp]. The 1-acyl-sn-glycerol 3-phosphate is transformed into a 1,2-diacyl-sn-glycerol 3-phosphate (phosphatidic acid) through a 1-acylglycerol-3-phosphate O-acyltransferase. This compound is then converted into a CPD-diacylglycerol through a CTP phosphatidate cytididyltransferase. CPD-diacylglycerol can be transformed either into an L-1-phosphatidylserine or an L-1-phosphatidylglycerol-phosphate through a phosphatidylserine synthase or a phosphatidylglycerophosphate synthase, respectively. The L-1-phosphatidylserine transforms into L-1-phosphatidylethanolamine through a phosphatidylserine decarboxylase. On the other hand, L-1-phosphatidylglycerol-phosphate gets transformed into an L-1-phosphatidyl-glycerol through a phosphatidylglycerophosphatase. These 2 products combine to produce a cardiolipin and an ethanolamine. The L-1 phosphatidyl-glycerol can also interact with cardiolipin synthase resulting in a glycerol and a cardiolipin.